Model Exported from COBRA Toolbox (emilpaulitz/PCM): Lightreactions (part 3 of 9)
Organism: an organism or community that the file does not name
502 reactions and 93 genes.

reaction | equation | compartment | EC | gene rule | PMID
photosystem II | 2 H2O, water [chloroplast] + 4 H+, proton [chloroplast] + 4 Photon [chloroplast] + 2 Plastoquinone-9 [chloroplast] => O2, oxygen [chloroplast] + 4 H+, proton [thylakoidLumen] + 2 Plastoquinol-9 [chloroplast] | several | 1.10.3.9 | ATTul_0_CG10090 and ATTul_0_CG10100 and ATTul_0_CG10660 and ATTul_0_CG10670 and ATTul_0_CG10850 and ATTul_0_1G42870 and ATTul_0_1G60580 and ATTul_0_1G71310 and ATTul_0_2G14110 and ATTul_0_2G29660 and ATTul_0_2G29840 and ATTul_0_3G30210 and ATTul_0_4G28750 and ATTul_0_5G64820 and AtCg00070 and AtCg00080 and AtCg00220 and AtCg00300 and AtCg00550 and AtCg00560 and AtCg00570 and AtCg00580 and AtCg00690 and AtCg00700 | -
photosystem II | 2 H2O, water [chloroplast] + 4 H+, proton [chloroplast] + 4 Photon [chloroplast] + 2 Plastoquinone-9 [chloroplast] => O2, oxygen [chloroplast] + 4 H+, proton [thylakoidLumen] + 2 Plastoquinol-9 [chloroplast] | several | 1.10.3.9 | ATTul_0_CG10040 and ATTul_0_CG10090 and ATTul_0_CG10100 and ATTul_0_CG10590 and ATTul_0_CG10600 and ATTul_0_1G15560 and ATTul_0_1G42870 and ATTul_0_1G60580 and ATTul_0_1G71310 and ATTul_0_2G14110 and ATTul_0_2G29660 and ATTul_0_3G30210 and ATTul_0_4G28750 and ATTul_0_5G64820 and AtCg00070 and AtCg00080 and AtCg00220 and AtCg00300 and AtCg00550 and AtCg00560 and AtCg00570 and AtCg00580 and AtCg00690 and AtCg00700 | -
photosystem II | 2 H2O, water [chloroplast] + 4 H+, proton [chloroplast] + 4 Photon [chloroplast] + 2 Plastoquinone-9 [chloroplast] => O2, oxygen [chloroplast] + 4 H+, proton [thylakoidLumen] + 2 Plastoquinol-9 [chloroplast] | several | 1.10.3.9 | ATTul_0_CG10040 and ATTul_0_CG10090 and ATTul_0_CG10180 and ATTul_0_CG10500 and ATTul_0_CG10600 and ATTul_0_1G15560 and ATTul_0_1G42870 and ATTul_0_1G60580 and ATTul_0_1G71310 and ATTul_0_2G14110 and ATTul_0_2G29660 and ATTul_0_3G30210 and ATTul_0_4G28750 and ATTul_0_5G64820 and AtCg00070 and AtCg00080 and AtCg00220 and AtCg00300 and AtCg00550 and AtCg00560 and AtCg00570 and AtCg00580 and AtCg00690 and AtCg00700 | -
photosystem II | 2 H2O, water [chloroplast] + 4 H+, proton [chloroplast] + 4 Photon [chloroplast] + 2 Plastoquinone-9 [chloroplast] => O2, oxygen [chloroplast] + 4 H+, proton [thylakoidLumen] + 2 Plastoquinol-9 [chloroplast] | several | 1.10.3.9 | ATTul_0_CG10040 and ATTul_0_CG10090 and ATTul_0_CG10100 and ATTul_0_CG10500 and ATTul_0_CG10670 and ATTul_0_1G15560 and ATTul_0_1G42870 and ATTul_0_1G60580 and ATTul_0_1G71310 and ATTul_0_2G14110 and ATTul_0_2G29660 and ATTul_0_3G30210 and ATTul_0_4G28750 and ATTul_0_5G64820 and AtCg00070 and AtCg00080 and AtCg00220 and AtCg00300 and AtCg00550 and AtCg00560 and AtCg00570 and AtCg00580 and AtCg00690 and AtCg00700 | -
photosystem II | 2 H2O, water [chloroplast] + 4 H+, proton [chloroplast] + 4 Photon [chloroplast] + 2 Plastoquinone-9 [chloroplast] => O2, oxygen [chloroplast] + 4 H+, proton [thylakoidLumen] + 2 Plastoquinol-9 [chloroplast] | several | 1.10.3.9 | ATTul_0_CG10040 and ATTul_0_CG10090 and ATTul_0_CG10100 and ATTul_0_CG10500 and ATTul_0_CG10600 and ATTul_0_1G15560 and ATTul_0_1G42870 and ATTul_0_1G60580 and ATTul_0_1G71310 and ATTul_0_2G14110 and ATTul_0_2G29660 and ATTul_0_3G30210 and ATTul_0_4G28750 and ATTul_0_5G64820 and AtCg00070 and AtCg00080 and AtCg00220 and AtCg00300 and AtCg00550 and AtCg00560 and AtCg00570 and AtCg00580 and AtCg00690 and AtCg00700 | -
photosystem II | 2 H2O, water [chloroplast] + 4 H+, proton [chloroplast] + 4 Photon [chloroplast] + 2 Plastoquinone-9 [chloroplast] => O2, oxygen [chloroplast] + 4 H+, proton [thylakoidLumen] + 2 Plastoquinol-9 [chloroplast] | several | 1.10.3.9 | ATTul_0_CG10090 and ATTul_0_CG10360 and ATTul_0_CG10660 and ATTul_0_CG10670 and ATTul_0_CG10850 and ATTul_0_1G15560 and ATTul_0_1G42870 and ATTul_0_1G60580 and ATTul_0_1G71310 and ATTul_0_2G14110 and ATTul_0_2G29660 and ATTul_0_3G30210 and ATTul_0_4G15100 and ATTul_0_5G64820 and AtCg00070 and AtCg00080 and AtCg00220 and AtCg00300 and AtCg00550 and AtCg00560 and AtCg00570 and AtCg00580 and AtCg00690 and AtCg00700 | -
photosystem II | 2 H2O, water [chloroplast] + 4 H+, proton [chloroplast] + 4 Photon [chloroplast] + 2 Plastoquinone-9 [chloroplast] => O2, oxygen [chloroplast] + 4 H+, proton [thylakoidLumen] + 2 Plastoquinol-9 [chloroplast] | several | 1.10.3.9 | ATTul_0_CG10090 and ATTul_0_CG10360 and ATTul_0_CG10600 and ATTul_0_CG10660 and ATTul_0_CG10850 and ATTul_0_1G15560 and ATTul_0_1G42870 and ATTul_0_1G60580 and ATTul_0_1G71310 and ATTul_0_2G14110 and ATTul_0_2G29660 and ATTul_0_3G30210 and ATTul_0_4G15100 and ATTul_0_5G64820 and AtCg00070 and AtCg00080 and AtCg00220 and AtCg00300 and AtCg00550 and AtCg00560 and AtCg00570 and AtCg00580 and AtCg00690 and AtCg00700 | -
photosystem II | 2 H2O, water [chloroplast] + 4 H+, proton [chloroplast] + 4 Photon [chloroplast] + 2 Plastoquinone-9 [chloroplast] => O2, oxygen [chloroplast] + 4 H+, proton [thylakoidLumen] + 2 Plastoquinol-9 [chloroplast] | several | 1.10.3.9 | ATTul_0_CG10090 and ATTul_0_CG10360 and ATTul_0_CG10590 and ATTul_0_CG10670 and ATTul_0_CG10850 and ATTul_0_1G15560 and ATTul_0_1G42870 and ATTul_0_1G60580 and ATTul_0_1G71310 and ATTul_0_2G14110 and ATTul_0_2G29660 and ATTul_0_3G30210 and ATTul_0_4G15100 and ATTul_0_5G64820 and AtCg00070 and AtCg00080 and AtCg00220 and AtCg00300 and AtCg00550 and AtCg00560 and AtCg00570 and AtCg00580 and AtCg00690 and AtCg00700 | -
photosystem II | 2 H2O, water [chloroplast] + 4 H+, proton [chloroplast] + 4 Photon [chloroplast] + 2 Plastoquinone-9 [chloroplast] => O2, oxygen [chloroplast] + 4 H+, proton [thylakoidLumen] + 2 Plastoquinol-9 [chloroplast] | several | 1.10.3.9 | ATTul_0_CG10090 and ATTul_0_CG10260 and ATTul_0_CG10660 and ATTul_0_CG10670 and ATTul_0_CG10850 and ATTul_0_1G15560 and ATTul_0_1G42870 and ATTul_0_1G60580 and ATTul_0_1G71310 and ATTul_0_2G14110 and ATTul_0_2G29660 and ATTul_0_3G30210 and ATTul_0_4G15100 and ATTul_0_5G64820 and AtCg00070 and AtCg00080 and AtCg00220 and AtCg00300 and AtCg00550 and AtCg00560 and AtCg00570 and AtCg00580 and AtCg00690 and AtCg00700 | -
photosystem II | 2 H2O, water [chloroplast] + 4 H+, proton [chloroplast] + 4 Photon [chloroplast] + 2 Plastoquinone-9 [chloroplast] => O2, oxygen [chloroplast] + 4 H+, proton [thylakoidLumen] + 2 Plastoquinol-9 [chloroplast] | several | 1.10.3.9 | ATTul_0_CG10090 and ATTul_0_CG10360 and ATTul_0_CG10590 and ATTul_0_CG10600 and ATTul_0_CG10850 and ATTul_0_1G15560 and ATTul_0_1G42870 and ATTul_0_1G60580 and ATTul_0_1G71310 and ATTul_0_2G14110 and ATTul_0_2G29660 and ATTul_0_3G30210 and ATTul_0_4G15100 and ATTul_0_5G64820 and AtCg00070 and AtCg00080 and AtCg00220 and AtCg00300 and AtCg00550 and AtCg00560 and AtCg00570 and AtCg00580 and AtCg00690 and AtCg00700 | -
photosystem II | 2 H2O, water [chloroplast] + 4 H+, proton [chloroplast] + 4 Photon [chloroplast] + 2 Plastoquinone-9 [chloroplast] => O2, oxygen [chloroplast] + 4 H+, proton [thylakoidLumen] + 2 Plastoquinol-9 [chloroplast] | several | 1.10.3.9 | ATTul_0_CG10090 and ATTul_0_CG10360 and ATTul_0_CG10500 and ATTul_0_CG10670 and ATTul_0_CG10850 and ATTul_0_1G15560 and ATTul_0_1G42870 and ATTul_0_1G60580 and ATTul_0_1G71310 and ATTul_0_2G14110 and ATTul_0_2G29660 and ATTul_0_3G30210 and ATTul_0_4G15100 and ATTul_0_5G64820 and AtCg00070 and AtCg00080 and AtCg00220 and AtCg00300 and AtCg00550 and AtCg00560 and AtCg00570 and AtCg00580 and AtCg00690 and AtCg00700 | -
photosystem II | 2 H2O, water [chloroplast] + 4 H+, proton [chloroplast] + 4 Photon [chloroplast] + 2 Plastoquinone-9 [chloroplast] => O2, oxygen [chloroplast] + 4 H+, proton [thylakoidLumen] + 2 Plastoquinol-9 [chloroplast] | several | 1.10.3.9 | ATTul_0_CG10090 and ATTul_0_CG10180 and ATTul_0_CG10590 and ATTul_0_CG10600 and ATTul_0_CG10850 and ATTul_0_1G42870 and ATTul_0_1G60580 and ATTul_0_1G71310 and ATTul_0_2G14110 and ATTul_0_2G29660 and ATTul_0_2G29840 and ATTul_0_3G30210 and ATTul_0_4G28750 and ATTul_0_5G64820 and AtCg00070 and AtCg00080 and AtCg00220 and AtCg00300 and AtCg00550 and AtCg00560 and AtCg00570 and AtCg00580 and AtCg00690 and AtCg00700 | -
photosystem II | 2 H2O, water [chloroplast] + 4 H+, proton [chloroplast] + 4 Photon [chloroplast] + 2 Plastoquinone-9 [chloroplast] => O2, oxygen [chloroplast] + 4 H+, proton [thylakoidLumen] + 2 Plastoquinol-9 [chloroplast] | several | 1.10.3.9 | ATTul_0_CG10090 and ATTul_0_CG10260 and ATTul_0_CG10600 and ATTul_0_CG10660 and ATTul_0_CG10850 and ATTul_0_1G15560 and ATTul_0_1G42870 and ATTul_0_1G60580 and ATTul_0_1G71310 and ATTul_0_2G14110 and ATTul_0_2G29660 and ATTul_0_3G30210 and ATTul_0_4G15100 and ATTul_0_5G64820 and AtCg00070 and AtCg00080 and AtCg00220 and AtCg00300 and AtCg00550 and AtCg00560 and AtCg00570 and AtCg00580 and AtCg00690 and AtCg00700 | -
photosystem II | 2 H2O, water [chloroplast] + 4 H+, proton [chloroplast] + 4 Photon [chloroplast] + 2 Plastoquinone-9 [chloroplast] => O2, oxygen [chloroplast] + 4 H+, proton [thylakoidLumen] + 2 Plastoquinol-9 [chloroplast] | several | 1.10.3.9 | ATTul_0_CG10090 and ATTul_0_CG10260 and ATTul_0_CG10590 and ATTul_0_CG10670 and ATTul_0_CG10850 and ATTul_0_1G15560 and ATTul_0_1G42870 and ATTul_0_1G60580 and ATTul_0_1G71310 and ATTul_0_2G14110 and ATTul_0_2G29660 and ATTul_0_3G30210 and ATTul_0_4G15100 and ATTul_0_5G64820 and AtCg00070 and AtCg00080 and AtCg00220 and AtCg00300 and AtCg00550 and AtCg00560 and AtCg00570 and AtCg00580 and AtCg00690 and AtCg00700 | -
photosystem II | 2 H2O, water [chloroplast] + 4 H+, proton [chloroplast] + 4 Photon [chloroplast] + 2 Plastoquinone-9 [chloroplast] => O2, oxygen [chloroplast] + 4 H+, proton [thylakoidLumen] + 2 Plastoquinol-9 [chloroplast] | several | 1.10.3.9 | ATTul_0_CG10090 and ATTul_0_CG10180 and ATTul_0_CG10660 and ATTul_0_CG10670 and ATTul_0_CG10850 and ATTul_0_1G15560 and ATTul_0_1G42870 and ATTul_0_1G60580 and ATTul_0_1G71310 and ATTul_0_2G14110 and ATTul_0_2G29660 and ATTul_0_3G30210 and ATTul_0_4G15100 and ATTul_0_5G64820 and AtCg00070 and AtCg00080 and AtCg00220 and AtCg00300 and AtCg00550 and AtCg00560 and AtCg00570 and AtCg00580 and AtCg00690 and AtCg00700 | -
photosystem II | 2 H2O, water [chloroplast] + 4 H+, proton [chloroplast] + 4 Photon [chloroplast] + 2 Plastoquinone-9 [chloroplast] => O2, oxygen [chloroplast] + 4 H+, proton [thylakoidLumen] + 2 Plastoquinol-9 [chloroplast] | several | 1.10.3.9 | ATTul_0_CG10090 and ATTul_0_CG10360 and ATTul_0_CG10500 and ATTul_0_CG10600 and ATTul_0_CG10850 and ATTul_0_1G15560 and ATTul_0_1G42870 and ATTul_0_1G60580 and ATTul_0_1G71310 and ATTul_0_2G14110 and ATTul_0_2G29660 and ATTul_0_3G30210 and ATTul_0_4G15100 and ATTul_0_5G64820 and AtCg00070 and AtCg00080 and AtCg00220 and AtCg00300 and AtCg00550 and AtCg00560 and AtCg00570 and AtCg00580 and AtCg00690 and AtCg00700 | -
photosystem II | 2 H2O, water [chloroplast] + 4 H+, proton [chloroplast] + 4 Photon [chloroplast] + 2 Plastoquinone-9 [chloroplast] => O2, oxygen [chloroplast] + 4 H+, proton [thylakoidLumen] + 2 Plastoquinol-9 [chloroplast] | several | 1.10.3.9 | ATTul_0_CG10090 and ATTul_0_CG10260 and ATTul_0_CG10590 and ATTul_0_CG10600 and ATTul_0_CG10850 and ATTul_0_1G15560 and ATTul_0_1G42870 and ATTul_0_1G60580 and ATTul_0_1G71310 and ATTul_0_2G14110 and ATTul_0_2G29660 and ATTul_0_3G30210 and ATTul_0_4G15100 and ATTul_0_5G64820 and AtCg00070 and AtCg00080 and AtCg00220 and AtCg00300 and AtCg00550 and AtCg00560 and AtCg00570 and AtCg00580 and AtCg00690 and AtCg00700 | -
photosystem II | 2 H2O, water [chloroplast] + 4 H+, proton [chloroplast] + 4 Photon [chloroplast] + 2 Plastoquinone-9 [chloroplast] => O2, oxygen [chloroplast] + 4 H+, proton [thylakoidLumen] + 2 Plastoquinol-9 [chloroplast] | several | 1.10.3.9 | ATTul_0_CG10090 and ATTul_0_CG10180 and ATTul_0_CG10600 and ATTul_0_CG10660 and ATTul_0_CG10850 and ATTul_0_1G15560 and ATTul_0_1G42870 and ATTul_0_1G60580 and ATTul_0_1G71310 and ATTul_0_2G14110 and ATTul_0_2G29660 and ATTul_0_3G30210 and ATTul_0_4G15100 and ATTul_0_5G64820 and AtCg00070 and AtCg00080 and AtCg00220 and AtCg00300 and AtCg00550 and AtCg00560 and AtCg00570 and AtCg00580 and AtCg00690 and AtCg00700 | -
photosystem II | 2 H2O, water [chloroplast] + 4 H+, proton [chloroplast] + 4 Photon [chloroplast] + 2 Plastoquinone-9 [chloroplast] => O2, oxygen [chloroplast] + 4 H+, proton [thylakoidLumen] + 2 Plastoquinol-9 [chloroplast] | several | 1.10.3.9 | ATTul_0_CG10090 and ATTul_0_CG10180 and ATTul_0_CG10590 and ATTul_0_CG10670 and ATTul_0_CG10850 and ATTul_0_1G15560 and ATTul_0_1G42870 and ATTul_0_1G60580 and ATTul_0_1G71310 and ATTul_0_2G14110 and ATTul_0_2G29660 and ATTul_0_3G30210 and ATTul_0_4G15100 and ATTul_0_5G64820 and AtCg00070 and AtCg00080 and AtCg00220 and AtCg00300 and AtCg00550 and AtCg00560 and AtCg00570 and AtCg00580 and AtCg00690 and AtCg00700 | -
photosystem II | 2 H2O, water [chloroplast] + 4 H+, proton [chloroplast] + 4 Photon [chloroplast] + 2 Plastoquinone-9 [chloroplast] => O2, oxygen [chloroplast] + 4 H+, proton [thylakoidLumen] + 2 Plastoquinol-9 [chloroplast] | several | 1.10.3.9 | ATTul_0_CG10090 and ATTul_0_CG10260 and ATTul_0_CG10500 and ATTul_0_CG10670 and ATTul_0_CG10850 and ATTul_0_1G15560 and ATTul_0_1G42870 and ATTul_0_1G60580 and ATTul_0_1G71310 and ATTul_0_2G14110 and ATTul_0_2G29660 and ATTul_0_3G30210 and ATTul_0_4G15100 and ATTul_0_5G64820 and AtCg00070 and AtCg00080 and AtCg00220 and AtCg00300 and AtCg00550 and AtCg00560 and AtCg00570 and AtCg00580 and AtCg00690 and AtCg00700 | -
photosystem II | 2 H2O, water [chloroplast] + 4 H+, proton [chloroplast] + 4 Photon [chloroplast] + 2 Plastoquinone-9 [chloroplast] => O2, oxygen [chloroplast] + 4 H+, proton [thylakoidLumen] + 2 Plastoquinol-9 [chloroplast] | several | 1.10.3.9 | ATTul_0_CG10090 and ATTul_0_CG10100 and ATTul_0_CG10660 and ATTul_0_CG10670 and ATTul_0_CG10850 and ATTul_0_1G15560 and ATTul_0_1G42870 and ATTul_0_1G60580 and ATTul_0_1G71310 and ATTul_0_2G14110 and ATTul_0_2G29660 and ATTul_0_3G30210 and ATTul_0_4G15100 and ATTul_0_5G64820 and AtCg00070 and AtCg00080 and AtCg00220 and AtCg00300 and AtCg00550 and AtCg00560 and AtCg00570 and AtCg00580 and AtCg00690 and AtCg00700 | -
photosystem II | 2 H2O, water [chloroplast] + 4 H+, proton [chloroplast] + 4 Photon [chloroplast] + 2 Plastoquinone-9 [chloroplast] => O2, oxygen [chloroplast] + 4 H+, proton [thylakoidLumen] + 2 Plastoquinol-9 [chloroplast] | several | 1.10.3.9 | ATTul_0_CG10090 and ATTul_0_CG10180 and ATTul_0_CG10590 and ATTul_0_CG10600 and ATTul_0_CG10850 and ATTul_0_1G15560 and ATTul_0_1G42870 and ATTul_0_1G60580 and ATTul_0_1G71310 and ATTul_0_2G14110 and ATTul_0_2G29660 and ATTul_0_3G30210 and ATTul_0_4G15100 and ATTul_0_5G64820 and AtCg00070 and AtCg00080 and AtCg00220 and AtCg00300 and AtCg00550 and AtCg00560 and AtCg00570 and AtCg00580 and AtCg00690 and AtCg00700 | -
photosystem II | 2 H2O, water [chloroplast] + 4 H+, proton [chloroplast] + 4 Photon [chloroplast] + 2 Plastoquinone-9 [chloroplast] => O2, oxygen [chloroplast] + 4 H+, proton [thylakoidLumen] + 2 Plastoquinol-9 [chloroplast] | several | 1.10.3.9 | ATTul_0_CG10090 and ATTul_0_CG10260 and ATTul_0_CG10500 and ATTul_0_CG10600 and ATTul_0_CG10850 and ATTul_0_1G42870 and ATTul_0_1G60580 and ATTul_0_1G71310 and ATTul_0_2G14110 and ATTul_0_2G29660 and ATTul_0_2G29840 and ATTul_0_3G30210 and ATTul_0_4G28750 and ATTul_0_5G64820 and AtCg00070 and AtCg00080 and AtCg00220 and AtCg00300 and AtCg00550 and AtCg00560 and AtCg00570 and AtCg00580 and AtCg00690 and AtCg00700 | -
photosystem II | 2 H2O, water [chloroplast] + 4 H+, proton [chloroplast] + 4 Photon [chloroplast] + 2 Plastoquinone-9 [chloroplast] => O2, oxygen [chloroplast] + 4 H+, proton [thylakoidLumen] + 2 Plastoquinol-9 [chloroplast] | several | 1.10.3.9 | ATTul_0_CG10090 and ATTul_0_CG10260 and ATTul_0_CG10500 and ATTul_0_CG10600 and ATTul_0_CG10850 and ATTul_0_1G15560 and ATTul_0_1G42870 and ATTul_0_1G60580 and ATTul_0_1G71310 and ATTul_0_2G14110 and ATTul_0_2G29660 and ATTul_0_3G30210 and ATTul_0_4G15100 and ATTul_0_5G64820 and AtCg00070 and AtCg00080 and AtCg00220 and AtCg00300 and AtCg00550 and AtCg00560 and AtCg00570 and AtCg00580 and AtCg00690 and AtCg00700 | -
photosystem II | 2 H2O, water [chloroplast] + 4 H+, proton [chloroplast] + 4 Photon [chloroplast] + 2 Plastoquinone-9 [chloroplast] => O2, oxygen [chloroplast] + 4 H+, proton [thylakoidLumen] + 2 Plastoquinol-9 [chloroplast] | several | 1.10.3.9 | ATTul_0_CG10090 and ATTul_0_CG10100 and ATTul_0_CG10600 and ATTul_0_CG10660 and ATTul_0_CG10850 and ATTul_0_1G15560 and ATTul_0_1G42870 and ATTul_0_1G60580 and ATTul_0_1G71310 and ATTul_0_2G14110 and ATTul_0_2G29660 and ATTul_0_3G30210 and ATTul_0_4G15100 and ATTul_0_5G64820 and AtCg00070 and AtCg00080 and AtCg00220 and AtCg00300 and AtCg00550 and AtCg00560 and AtCg00570 and AtCg00580 and AtCg00690 and AtCg00700 | -
photosystem II | 2 H2O, water [chloroplast] + 4 H+, proton [chloroplast] + 4 Photon [chloroplast] + 2 Plastoquinone-9 [chloroplast] => O2, oxygen [chloroplast] + 4 H+, proton [thylakoidLumen] + 2 Plastoquinol-9 [chloroplast] | several | 1.10.3.9 | ATTul_0_CG10090 and ATTul_0_CG10100 and ATTul_0_CG10590 and ATTul_0_CG10670 and ATTul_0_CG10850 and ATTul_0_1G15560 and ATTul_0_1G42870 and ATTul_0_1G60580 and ATTul_0_1G71310 and ATTul_0_2G14110 and ATTul_0_2G29660 and ATTul_0_3G30210 and ATTul_0_4G15100 and ATTul_0_5G64820 and AtCg00070 and AtCg00080 and AtCg00220 and AtCg00300 and AtCg00550 and AtCg00560 and AtCg00570 and AtCg00580 and AtCg00690 and AtCg00700 | -
photosystem II | 2 H2O, water [chloroplast] + 4 H+, proton [chloroplast] + 4 Photon [chloroplast] + 2 Plastoquinone-9 [chloroplast] => O2, oxygen [chloroplast] + 4 H+, proton [thylakoidLumen] + 2 Plastoquinol-9 [chloroplast] | several | 1.10.3.9 | ATTul_0_CG10090 and ATTul_0_CG10180 and ATTul_0_CG10500 and ATTul_0_CG10670 and ATTul_0_CG10850 and ATTul_0_1G15560 and ATTul_0_1G42870 and ATTul_0_1G60580 and ATTul_0_1G71310 and ATTul_0_2G14110 and ATTul_0_2G29660 and ATTul_0_3G30210 and ATTul_0_4G15100 and ATTul_0_5G64820 and AtCg00070 and AtCg00080 and AtCg00220 and AtCg00300 and AtCg00550 and AtCg00560 and AtCg00570 and AtCg00580 and AtCg00690 and AtCg00700 | -
photosystem II | 2 H2O, water [chloroplast] + 4 H+, proton [chloroplast] + 4 Photon [chloroplast] + 2 Plastoquinone-9 [chloroplast] => O2, oxygen [chloroplast] + 4 H+, proton [thylakoidLumen] + 2 Plastoquinol-9 [chloroplast] | several | 1.10.3.9 | ATTul_0_CG10090 and ATTul_0_CG10100 and ATTul_0_CG10590 and ATTul_0_CG10600 and ATTul_0_CG10850 and ATTul_0_1G15560 and ATTul_0_1G42870 and ATTul_0_1G60580 and ATTul_0_1G71310 and ATTul_0_2G14110 and ATTul_0_2G29660 and ATTul_0_3G30210 and ATTul_0_4G15100 and ATTul_0_5G64820 and AtCg00070 and AtCg00080 and AtCg00220 and AtCg00300 and AtCg00550 and AtCg00560 and AtCg00570 and AtCg00580 and AtCg00690 and AtCg00700 | -
photosystem II | 2 H2O, water [chloroplast] + 4 H+, proton [chloroplast] + 4 Photon [chloroplast] + 2 Plastoquinone-9 [chloroplast] => O2, oxygen [chloroplast] + 4 H+, proton [thylakoidLumen] + 2 Plastoquinol-9 [chloroplast] | several | 1.10.3.9 | ATTul_0_CG10090 and ATTul_0_CG10180 and ATTul_0_CG10500 and ATTul_0_CG10600 and ATTul_0_CG10850 and ATTul_0_1G15560 and ATTul_0_1G42870 and ATTul_0_1G60580 and ATTul_0_1G71310 and ATTul_0_2G14110 and ATTul_0_2G29660 and ATTul_0_3G30210 and ATTul_0_4G15100 and ATTul_0_5G64820 and AtCg00070 and AtCg00080 and AtCg00220 and AtCg00300 and AtCg00550 and AtCg00560 and AtCg00570 and AtCg00580 and AtCg00690 and AtCg00700 | -
photosystem II | 2 H2O, water [chloroplast] + 4 H+, proton [chloroplast] + 4 Photon [chloroplast] + 2 Plastoquinone-9 [chloroplast] => O2, oxygen [chloroplast] + 4 H+, proton [thylakoidLumen] + 2 Plastoquinol-9 [chloroplast] | several | 1.10.3.9 | ATTul_0_CG10090 and ATTul_0_CG10100 and ATTul_0_CG10500 and ATTul_0_CG10670 and ATTul_0_CG10850 and ATTul_0_1G15560 and ATTul_0_1G42870 and ATTul_0_1G60580 and ATTul_0_1G71310 and ATTul_0_2G14110 and ATTul_0_2G29660 and ATTul_0_3G30210 and ATTul_0_4G15100 and ATTul_0_5G64820 and AtCg00070 and AtCg00080 and AtCg00220 and AtCg00300 and AtCg00550 and AtCg00560 and AtCg00570 and AtCg00580 and AtCg00690 and AtCg00700 | -
photosystem II | 2 H2O, water [chloroplast] + 4 H+, proton [chloroplast] + 4 Photon [chloroplast] + 2 Plastoquinone-9 [chloroplast] => O2, oxygen [chloroplast] + 4 H+, proton [thylakoidLumen] + 2 Plastoquinol-9 [chloroplast] | several | 1.10.3.9 | ATTul_0_CG10090 and ATTul_0_CG10100 and ATTul_0_CG10500 and ATTul_0_CG10600 and ATTul_0_CG10850 and ATTul_0_1G15560 and ATTul_0_1G42870 and ATTul_0_1G60580 and ATTul_0_1G71310 and ATTul_0_2G14110 and ATTul_0_2G29660 and ATTul_0_3G30210 and ATTul_0_4G15100 and ATTul_0_5G64820 and AtCg00070 and AtCg00080 and AtCg00220 and AtCg00300 and AtCg00550 and AtCg00560 and AtCg00570 and AtCg00580 and AtCg00690 and AtCg00700 | -
photosystem II | 2 H2O, water [chloroplast] + 4 H+, proton [chloroplast] + 4 Photon [chloroplast] + 2 Plastoquinone-9 [chloroplast] => O2, oxygen [chloroplast] + 4 H+, proton [thylakoidLumen] + 2 Plastoquinol-9 [chloroplast] | several | 1.10.3.9 | ATTul_0_CG10040 and ATTul_0_CG10090 and ATTul_0_CG10360 and ATTul_0_CG10660 and ATTul_0_CG10670 and ATTul_0_1G15560 and ATTul_0_1G42870 and ATTul_0_1G60580 and ATTul_0_1G71310 and ATTul_0_2G14110 and ATTul_0_2G29660 and ATTul_0_3G30210 and ATTul_0_4G15100 and ATTul_0_5G64820 and AtCg00070 and AtCg00080 and AtCg00220 and AtCg00300 and AtCg00550 and AtCg00560 and AtCg00570 and AtCg00580 and AtCg00690 and AtCg00700 | -
photosystem II | 2 H2O, water [chloroplast] + 4 H+, proton [chloroplast] + 4 Photon [chloroplast] + 2 Plastoquinone-9 [chloroplast] => O2, oxygen [chloroplast] + 4 H+, proton [thylakoidLumen] + 2 Plastoquinol-9 [chloroplast] | several | 1.10.3.9 | ATTul_0_CG10040 and ATTul_0_CG10090 and ATTul_0_CG10360 and ATTul_0_CG10600 and ATTul_0_CG10660 and ATTul_0_1G15560 and ATTul_0_1G42870 and ATTul_0_1G60580 and ATTul_0_1G71310 and ATTul_0_2G14110 and ATTul_0_2G29660 and ATTul_0_3G30210 and ATTul_0_4G15100 and ATTul_0_5G64820 and AtCg00070 and AtCg00080 and AtCg00220 and AtCg00300 and AtCg00550 and AtCg00560 and AtCg00570 and AtCg00580 and AtCg00690 and AtCg00700 | -
photosystem II | 2 H2O, water [chloroplast] + 4 H+, proton [chloroplast] + 4 Photon [chloroplast] + 2 Plastoquinone-9 [chloroplast] => O2, oxygen [chloroplast] + 4 H+, proton [thylakoidLumen] + 2 Plastoquinol-9 [chloroplast] | several | 1.10.3.9 | ATTul_0_CG10090 and ATTul_0_CG10100 and ATTul_0_CG10600 and ATTul_0_CG10660 and ATTul_0_CG10850 and ATTul_0_1G42870 and ATTul_0_1G60580 and ATTul_0_1G71310 and ATTul_0_2G14110 and ATTul_0_2G29660 and ATTul_0_2G29840 and ATTul_0_3G30210 and ATTul_0_4G28750 and ATTul_0_5G64820 and AtCg00070 and AtCg00080 and AtCg00220 and AtCg00300 and AtCg00550 and AtCg00560 and AtCg00570 and AtCg00580 and AtCg00690 and AtCg00700 | -
photosystem II | 2 H2O, water [chloroplast] + 4 H+, proton [chloroplast] + 4 Photon [chloroplast] + 2 Plastoquinone-9 [chloroplast] => O2, oxygen [chloroplast] + 4 H+, proton [thylakoidLumen] + 2 Plastoquinol-9 [chloroplast] | several | 1.10.3.9 | ATTul_0_CG10040 and ATTul_0_CG10090 and ATTul_0_CG10360 and ATTul_0_CG10590 and ATTul_0_CG10670 and ATTul_0_1G15560 and ATTul_0_1G42870 and ATTul_0_1G60580 and ATTul_0_1G71310 and ATTul_0_2G14110 and ATTul_0_2G29660 and ATTul_0_3G30210 and ATTul_0_4G15100 and ATTul_0_5G64820 and AtCg00070 and AtCg00080 and AtCg00220 and AtCg00300 and AtCg00550 and AtCg00560 and AtCg00570 and AtCg00580 and AtCg00690 and AtCg00700 | -
photosystem II | 2 H2O, water [chloroplast] + 4 H+, proton [chloroplast] + 4 Photon [chloroplast] + 2 Plastoquinone-9 [chloroplast] => O2, oxygen [chloroplast] + 4 H+, proton [thylakoidLumen] + 2 Plastoquinol-9 [chloroplast] | several | 1.10.3.9 | ATTul_0_CG10040 and ATTul_0_CG10090 and ATTul_0_CG10260 and ATTul_0_CG10660 and ATTul_0_CG10670 and ATTul_0_1G15560 and ATTul_0_1G42870 and ATTul_0_1G60580 and ATTul_0_1G71310 and ATTul_0_2G14110 and ATTul_0_2G29660 and ATTul_0_3G30210 and ATTul_0_4G15100 and ATTul_0_5G64820 and AtCg00070 and AtCg00080 and AtCg00220 and AtCg00300 and AtCg00550 and AtCg00560 and AtCg00570 and AtCg00580 and AtCg00690 and AtCg00700 | -
photosystem II | 2 H2O, water [chloroplast] + 4 H+, proton [chloroplast] + 4 Photon [chloroplast] + 2 Plastoquinone-9 [chloroplast] => O2, oxygen [chloroplast] + 4 H+, proton [thylakoidLumen] + 2 Plastoquinol-9 [chloroplast] | several | 1.10.3.9 | ATTul_0_CG10040 and ATTul_0_CG10090 and ATTul_0_CG10360 and ATTul_0_CG10590 and ATTul_0_CG10600 and ATTul_0_1G15560 and ATTul_0_1G42870 and ATTul_0_1G60580 and ATTul_0_1G71310 and ATTul_0_2G14110 and ATTul_0_2G29660 and ATTul_0_3G30210 and ATTul_0_4G15100 and ATTul_0_5G64820 and AtCg00070 and AtCg00080 and AtCg00220 and AtCg00300 and AtCg00550 and AtCg00560 and AtCg00570 and AtCg00580 and AtCg00690 and AtCg00700 | -
photosystem II | 2 H2O, water [chloroplast] + 4 H+, proton [chloroplast] + 4 Photon [chloroplast] + 2 Plastoquinone-9 [chloroplast] => O2, oxygen [chloroplast] + 4 H+, proton [thylakoidLumen] + 2 Plastoquinol-9 [chloroplast] | several | 1.10.3.9 | ATTul_0_CG10040 and ATTul_0_CG10090 and ATTul_0_CG10360 and ATTul_0_CG10500 and ATTul_0_CG10670 and ATTul_0_1G15560 and ATTul_0_1G42870 and ATTul_0_1G60580 and ATTul_0_1G71310 and ATTul_0_2G14110 and ATTul_0_2G29660 and ATTul_0_3G30210 and ATTul_0_4G15100 and ATTul_0_5G64820 and AtCg00070 and AtCg00080 and AtCg00220 and AtCg00300 and AtCg00550 and AtCg00560 and AtCg00570 and AtCg00580 and AtCg00690 and AtCg00700 | -
photosystem II | 2 H2O, water [chloroplast] + 4 H+, proton [chloroplast] + 4 Photon [chloroplast] + 2 Plastoquinone-9 [chloroplast] => O2, oxygen [chloroplast] + 4 H+, proton [thylakoidLumen] + 2 Plastoquinol-9 [chloroplast] | several | 1.10.3.9 | ATTul_0_CG10040 and ATTul_0_CG10090 and ATTul_0_CG10260 and ATTul_0_CG10600 and ATTul_0_CG10660 and ATTul_0_1G15560 and ATTul_0_1G42870 and ATTul_0_1G60580 and ATTul_0_1G71310 and ATTul_0_2G14110 and ATTul_0_2G29660 and ATTul_0_3G30210 and ATTul_0_4G15100 and ATTul_0_5G64820 and AtCg00070 and AtCg00080 and AtCg00220 and AtCg00300 and AtCg00550 and AtCg00560 and AtCg00570 and AtCg00580 and AtCg00690 and AtCg00700 | -
photosystem II | 2 H2O, water [chloroplast] + 4 H+, proton [chloroplast] + 4 Photon [chloroplast] + 2 Plastoquinone-9 [chloroplast] => O2, oxygen [chloroplast] + 4 H+, proton [thylakoidLumen] + 2 Plastoquinol-9 [chloroplast] | several | 1.10.3.9 | ATTul_0_CG10040 and ATTul_0_CG10090 and ATTul_0_CG10260 and ATTul_0_CG10590 and ATTul_0_CG10670 and ATTul_0_1G15560 and ATTul_0_1G42870 and ATTul_0_1G60580 and ATTul_0_1G71310 and ATTul_0_2G14110 and ATTul_0_2G29660 and ATTul_0_3G30210 and ATTul_0_4G15100 and ATTul_0_5G64820 and AtCg00070 and AtCg00080 and AtCg00220 and AtCg00300 and AtCg00550 and AtCg00560 and AtCg00570 and AtCg00580 and AtCg00690 and AtCg00700 | -
photosystem II | 2 H2O, water [chloroplast] + 4 H+, proton [chloroplast] + 4 Photon [chloroplast] + 2 Plastoquinone-9 [chloroplast] => O2, oxygen [chloroplast] + 4 H+, proton [thylakoidLumen] + 2 Plastoquinol-9 [chloroplast] | several | 1.10.3.9 | ATTul_0_CG10040 and ATTul_0_CG10090 and ATTul_0_CG10180 and ATTul_0_CG10660 and ATTul_0_CG10670 and ATTul_0_1G15560 and ATTul_0_1G42870 and ATTul_0_1G60580 and ATTul_0_1G71310 and ATTul_0_2G14110 and ATTul_0_2G29660 and ATTul_0_3G30210 and ATTul_0_4G15100 and ATTul_0_5G64820 and AtCg00070 and AtCg00080 and AtCg00220 and AtCg00300 and AtCg00550 and AtCg00560 and AtCg00570 and AtCg00580 and AtCg00690 and AtCg00700 | -
photosystem II | 2 H2O, water [chloroplast] + 4 H+, proton [chloroplast] + 4 Photon [chloroplast] + 2 Plastoquinone-9 [chloroplast] => O2, oxygen [chloroplast] + 4 H+, proton [thylakoidLumen] + 2 Plastoquinol-9 [chloroplast] | several | 1.10.3.9 | ATTul_0_CG10040 and ATTul_0_CG10090 and ATTul_0_CG10360 and ATTul_0_CG10500 and ATTul_0_CG10600 and ATTul_0_1G15560 and ATTul_0_1G42870 and ATTul_0_1G60580 and ATTul_0_1G71310 and ATTul_0_2G14110 and ATTul_0_2G29660 and ATTul_0_3G30210 and ATTul_0_4G15100 and ATTul_0_5G64820 and AtCg00070 and AtCg00080 and AtCg00220 and AtCg00300 and AtCg00550 and AtCg00560 and AtCg00570 and AtCg00580 and AtCg00690 and AtCg00700 | -
photosystem II | 2 H2O, water [chloroplast] + 4 H+, proton [chloroplast] + 4 Photon [chloroplast] + 2 Plastoquinone-9 [chloroplast] => O2, oxygen [chloroplast] + 4 H+, proton [thylakoidLumen] + 2 Plastoquinol-9 [chloroplast] | several | 1.10.3.9 | ATTul_0_CG10040 and ATTul_0_CG10090 and ATTul_0_CG10260 and ATTul_0_CG10590 and ATTul_0_CG10600 and ATTul_0_1G15560 and ATTul_0_1G42870 and ATTul_0_1G60580 and ATTul_0_1G71310 and ATTul_0_2G14110 and ATTul_0_2G29660 and ATTul_0_3G30210 and ATTul_0_4G15100 and ATTul_0_5G64820 and AtCg00070 and AtCg00080 and AtCg00220 and AtCg00300 and AtCg00550 and AtCg00560 and AtCg00570 and AtCg00580 and AtCg00690 and AtCg00700 | -
photosystem II | 2 H2O, water [chloroplast] + 4 H+, proton [chloroplast] + 4 Photon [chloroplast] + 2 Plastoquinone-9 [chloroplast] => O2, oxygen [chloroplast] + 4 H+, proton [thylakoidLumen] + 2 Plastoquinol-9 [chloroplast] | several | 1.10.3.9 | ATTul_0_CG10040 and ATTul_0_CG10090 and ATTul_0_CG10180 and ATTul_0_CG10600 and ATTul_0_CG10660 and ATTul_0_1G15560 and ATTul_0_1G42870 and ATTul_0_1G60580 and ATTul_0_1G71310 and ATTul_0_2G14110 and ATTul_0_2G29660 and ATTul_0_3G30210 and ATTul_0_4G15100 and ATTul_0_5G64820 and AtCg00070 and AtCg00080 and AtCg00220 and AtCg00300 and AtCg00550 and AtCg00560 and AtCg00570 and AtCg00580 and AtCg00690 and AtCg00700 | -
photosystem II | 2 H2O, water [chloroplast] + 4 H+, proton [chloroplast] + 4 Photon [chloroplast] + 2 Plastoquinone-9 [chloroplast] => O2, oxygen [chloroplast] + 4 H+, proton [thylakoidLumen] + 2 Plastoquinol-9 [chloroplast] | several | 1.10.3.9 | ATTul_0_CG10090 and ATTul_0_CG10100 and ATTul_0_CG10590 and ATTul_0_CG10670 and ATTul_0_CG10850 and ATTul_0_1G42870 and ATTul_0_1G60580 and ATTul_0_1G71310 and ATTul_0_2G14110 and ATTul_0_2G29660 and ATTul_0_2G29840 and ATTul_0_3G30210 and ATTul_0_4G28750 and ATTul_0_5G64820 and AtCg00070 and AtCg00080 and AtCg00220 and AtCg00300 and AtCg00550 and AtCg00560 and AtCg00570 and AtCg00580 and AtCg00690 and AtCg00700 | -
photosystem II | 2 H2O, water [chloroplast] + 4 H+, proton [chloroplast] + 4 Photon [chloroplast] + 2 Plastoquinone-9 [chloroplast] => O2, oxygen [chloroplast] + 4 H+, proton [thylakoidLumen] + 2 Plastoquinol-9 [chloroplast] | several | 1.10.3.9 | ATTul_0_CG10040 and ATTul_0_CG10090 and ATTul_0_CG10180 and ATTul_0_CG10590 and ATTul_0_CG10670 and ATTul_0_1G15560 and ATTul_0_1G42870 and ATTul_0_1G60580 and ATTul_0_1G71310 and ATTul_0_2G14110 and ATTul_0_2G29660 and ATTul_0_3G30210 and ATTul_0_4G15100 and ATTul_0_5G64820 and AtCg00070 and AtCg00080 and AtCg00220 and AtCg00300 and AtCg00550 and AtCg00560 and AtCg00570 and AtCg00580 and AtCg00690 and AtCg00700 | -
photosystem II | 2 H2O, water [chloroplast] + 4 H+, proton [chloroplast] + 4 Photon [chloroplast] + 2 Plastoquinone-9 [chloroplast] => O2, oxygen [chloroplast] + 4 H+, proton [thylakoidLumen] + 2 Plastoquinol-9 [chloroplast] | several | 1.10.3.9 | ATTul_0_CG10040 and ATTul_0_CG10090 and ATTul_0_CG10260 and ATTul_0_CG10500 and ATTul_0_CG10670 and ATTul_0_1G15560 and ATTul_0_1G42870 and ATTul_0_1G60580 and ATTul_0_1G71310 and ATTul_0_2G14110 and ATTul_0_2G29660 and ATTul_0_3G30210 and ATTul_0_4G15100 and ATTul_0_5G64820 and AtCg00070 and AtCg00080 and AtCg00220 and AtCg00300 and AtCg00550 and AtCg00560 and AtCg00570 and AtCg00580 and AtCg00690 and AtCg00700 | -
photosystem II | 2 H2O, water [chloroplast] + 4 H+, proton [chloroplast] + 4 Photon [chloroplast] + 2 Plastoquinone-9 [chloroplast] => O2, oxygen [chloroplast] + 4 H+, proton [thylakoidLumen] + 2 Plastoquinol-9 [chloroplast] | several | 1.10.3.9 | ATTul_0_CG10040 and ATTul_0_CG10090 and ATTul_0_CG10100 and ATTul_0_CG10660 and ATTul_0_CG10670 and ATTul_0_1G15560 and ATTul_0_1G42870 and ATTul_0_1G60580 and ATTul_0_1G71310 and ATTul_0_2G14110 and ATTul_0_2G29660 and ATTul_0_3G30210 and ATTul_0_4G15100 and ATTul_0_5G64820 and AtCg00070 and AtCg00080 and AtCg00220 and AtCg00300 and AtCg00550 and AtCg00560 and AtCg00570 and AtCg00580 and AtCg00690 and AtCg00700 | -
photosystem II | 2 H2O, water [chloroplast] + 4 H+, proton [chloroplast] + 4 Photon [chloroplast] + 2 Plastoquinone-9 [chloroplast] => O2, oxygen [chloroplast] + 4 H+, proton [thylakoidLumen] + 2 Plastoquinol-9 [chloroplast] | several | 1.10.3.9 | ATTul_0_CG10040 and ATTul_0_CG10090 and ATTul_0_CG10180 and ATTul_0_CG10590 and ATTul_0_CG10600 and ATTul_0_1G15560 and ATTul_0_1G42870 and ATTul_0_1G60580 and ATTul_0_1G71310 and ATTul_0_2G14110 and ATTul_0_2G29660 and ATTul_0_3G30210 and ATTul_0_4G15100 and ATTul_0_5G64820 and AtCg00070 and AtCg00080 and AtCg00220 and AtCg00300 and AtCg00550 and AtCg00560 and AtCg00570 and AtCg00580 and AtCg00690 and AtCg00700 | -
photosystem II | 2 H2O, water [chloroplast] + 4 H+, proton [chloroplast] + 4 Photon [chloroplast] + 2 Plastoquinone-9 [chloroplast] => O2, oxygen [chloroplast] + 4 H+, proton [thylakoidLumen] + 2 Plastoquinol-9 [chloroplast] | several | 1.10.3.9 | ATTul_0_CG10040 and ATTul_0_CG10090 and ATTul_0_CG10260 and ATTul_0_CG10500 and ATTul_0_CG10600 and ATTul_0_1G15560 and ATTul_0_1G42870 and ATTul_0_1G60580 and ATTul_0_1G71310 and ATTul_0_2G14110 and ATTul_0_2G29660 and ATTul_0_3G30210 and ATTul_0_4G15100 and ATTul_0_5G64820 and AtCg00070 and AtCg00080 and AtCg00220 and AtCg00300 and AtCg00550 and AtCg00560 and AtCg00570 and AtCg00580 and AtCg00690 and AtCg00700 | -
photosystem II | 2 H2O, water [chloroplast] + 4 H+, proton [chloroplast] + 4 Photon [chloroplast] + 2 Plastoquinone-9 [chloroplast] => O2, oxygen [chloroplast] + 4 H+, proton [thylakoidLumen] + 2 Plastoquinol-9 [chloroplast] | several | 1.10.3.9 | ATTul_0_CG10040 and ATTul_0_CG10090 and ATTul_0_CG10100 and ATTul_0_CG10600 and ATTul_0_CG10660 and ATTul_0_1G15560 and ATTul_0_1G42870 and ATTul_0_1G60580 and ATTul_0_1G71310 and ATTul_0_2G14110 and ATTul_0_2G29660 and ATTul_0_3G30210 and ATTul_0_4G15100 and ATTul_0_5G64820 and AtCg00070 and AtCg00080 and AtCg00220 and AtCg00300 and AtCg00550 and AtCg00560 and AtCg00570 and AtCg00580 and AtCg00690 and AtCg00700 | -
photosystem II | 2 H2O, water [chloroplast] + 4 H+, proton [chloroplast] + 4 Photon [chloroplast] + 2 Plastoquinone-9 [chloroplast] => O2, oxygen [chloroplast] + 4 H+, proton [thylakoidLumen] + 2 Plastoquinol-9 [chloroplast] | several | 1.10.3.9 | ATTul_0_CG10040 and ATTul_0_CG10090 and ATTul_0_CG10100 and ATTul_0_CG10590 and ATTul_0_CG10670 and ATTul_0_1G15560 and ATTul_0_1G42870 and ATTul_0_1G60580 and ATTul_0_1G71310 and ATTul_0_2G14110 and ATTul_0_2G29660 and ATTul_0_3G30210 and ATTul_0_4G15100 and ATTul_0_5G64820 and AtCg00070 and AtCg00080 and AtCg00220 and AtCg00300 and AtCg00550 and AtCg00560 and AtCg00570 and AtCg00580 and AtCg00690 and AtCg00700 | -
photosystem II | 2 H2O, water [chloroplast] + 4 H+, proton [chloroplast] + 4 Photon [chloroplast] + 2 Plastoquinone-9 [chloroplast] => O2, oxygen [chloroplast] + 4 H+, proton [thylakoidLumen] + 2 Plastoquinol-9 [chloroplast] | several | 1.10.3.9 | ATTul_0_CG10040 and ATTul_0_CG10090 and ATTul_0_CG10180 and ATTul_0_CG10500 and ATTul_0_CG10670 and ATTul_0_1G15560 and ATTul_0_1G42870 and ATTul_0_1G60580 and ATTul_0_1G71310 and ATTul_0_2G14110 and ATTul_0_2G29660 and ATTul_0_3G30210 and ATTul_0_4G15100 and ATTul_0_5G64820 and AtCg00070 and AtCg00080 and AtCg00220 and AtCg00300 and AtCg00550 and AtCg00560 and AtCg00570 and AtCg00580 and AtCg00690 and AtCg00700 | -
photosystem II | 2 H2O, water [chloroplast] + 4 H+, proton [chloroplast] + 4 Photon [chloroplast] + 2 Plastoquinone-9 [chloroplast] => O2, oxygen [chloroplast] + 4 H+, proton [thylakoidLumen] + 2 Plastoquinol-9 [chloroplast] | several | 1.10.3.9 | ATTul_0_CG10040 and ATTul_0_CG10090 and ATTul_0_CG10100 and ATTul_0_CG10590 and ATTul_0_CG10600 and ATTul_0_1G15560 and ATTul_0_1G42870 and ATTul_0_1G60580 and ATTul_0_1G71310 and ATTul_0_2G14110 and ATTul_0_2G29660 and ATTul_0_3G30210 and ATTul_0_4G15100 and ATTul_0_5G64820 and AtCg00070 and AtCg00080 and AtCg00220 and AtCg00300 and AtCg00550 and AtCg00560 and AtCg00570 and AtCg00580 and AtCg00690 and AtCg00700 | -
photosystem II | 2 H2O, water [chloroplast] + 4 H+, proton [chloroplast] + 4 Photon [chloroplast] + 2 Plastoquinone-9 [chloroplast] => O2, oxygen [chloroplast] + 4 H+, proton [thylakoidLumen] + 2 Plastoquinol-9 [chloroplast] | several | 1.10.3.9 | ATTul_0_CG10040 and ATTul_0_CG10090 and ATTul_0_CG10180 and ATTul_0_CG10500 and ATTul_0_CG10600 and ATTul_0_1G15560 and ATTul_0_1G42870 and ATTul_0_1G60580 and ATTul_0_1G71310 and ATTul_0_2G14110 and ATTul_0_2G29660 and ATTul_0_3G30210 and ATTul_0_4G15100 and ATTul_0_5G64820 and AtCg00070 and AtCg00080 and AtCg00220 and AtCg00300 and AtCg00550 and AtCg00560 and AtCg00570 and AtCg00580 and AtCg00690 and AtCg00700 | -
photosystem II | 2 H2O, water [chloroplast] + 4 H+, proton [chloroplast] + 4 Photon [chloroplast] + 2 Plastoquinone-9 [chloroplast] => O2, oxygen [chloroplast] + 4 H+, proton [thylakoidLumen] + 2 Plastoquinol-9 [chloroplast] | several | 1.10.3.9 | ATTul_0_CG10090 and ATTul_0_CG10180 and ATTul_0_CG10500 and ATTul_0_CG10670 and ATTul_0_CG10850 and ATTul_0_1G42870 and ATTul_0_1G60580 and ATTul_0_1G71310 and ATTul_0_2G14110 and ATTul_0_2G29660 and ATTul_0_2G29840 and ATTul_0_3G30210 and ATTul_0_4G28750 and ATTul_0_5G64820 and AtCg00070 and AtCg00080 and AtCg00220 and AtCg00300 and AtCg00550 and AtCg00560 and AtCg00570 and AtCg00580 and AtCg00690 and AtCg00700 | -